# Cardiolipin Biosynthesis CL(i-14:0/16:0/i-19:0/25:0) (SMP0687596)

Organism: Rattus norvegicus
Category: Metabolite Pathway / Metabolic
Propagated by homology from SMP0235854

## Description
Cardiolipin (CL) is an important component of the inner mitochondrial membrane where it constitutes about 20% of the total lipid composition. It is essential for the optimal function of numerous enzymes that are involved in mitochondrial energy metabolism (Wikipedia). Cardiolipin biosynthesis occurs mainly in the mitochondria, but there also exists an alternative synthesis route for CDP-diacylglycerol that takes place in the endoplasmic reticulum. This second route may supplement this pathway. All membrane-localized enzymes are coloured dark green in the image. First, dihydroxyacetone phosphate (or glycerone phosphate) from glycolysis is used by the cytosolic enzyme glycerol-3-phosphate dehydrogenase [NAD(+)] to synthesize sn-glycerol 3-phosphate. Second, the mitochondrial outer membrane enzyme glycerol-3-phosphate acyltransferase esterifies an acyl-group to the sn-1 position of sn-glycerol 3-phosphate to form 1-acyl-sn-glycerol 3-phosphate (lysophosphatidic acid or LPA). Third, the enzyme 1-acyl-sn-glycerol-3-phosphate acyltransferase converts LPA into phosphatidic acid (PA or 1,2-diacyl-sn-glycerol 3-phosphate) by esterifying an acyl-group to the sn-2 position of the glycerol backbone. PA is then transferred to the inner mitochondrial membrane to continue cardiolipin synthesis. Fourth, magnesium-dependent phosphatidate cytidylyltransferase catalyzes the conversion of PA into CDP-diacylglycerol. Fifth, CDP-diacylglycerol--glycerol-3-phosphate 3-phosphatidyltransferase synthesizes phosphatidylglycerophosphate (PGP). Sixth, phosphatidylglycerophosphatase and protein-tyrosine phosphatase dephosphorylates PGP to form phosphatidylglycerol (PG). Last, cardiolipin synthase catalyzes the synthesis of cardiolipin by transferring a phosphatidyl group from a second CDP-diacylglycerol to PG. It requires a divalent metal cation cofactor.

## References
PMID 15057822, PMID 22673903, PMID 15489334, PMID 15632090